# Cardiolipin Biosynthesis CL(18:1(11Z)/22:6(4Z,7Z,10Z,13Z,16Z,19Z)/18:2(9Z,12Z)/18:2(9Z,12Z)) (SMP0028865, PW029742)

Organism: Homo sapiens
Category: Metabolic

## Description
Cardiolipin (CL) is an important component of the inner mitochondrial membrane where it constitutes about 20% of the total lipid composition. It is essential for the optimal function of numerous enzymes that are involved in mitochondrial energy metabolism. (Wikipedia) Cardiolipin biosynthesis occurs mainly in the mitochondria, but there also exists an alternative synthesis route for CDP-diacylglycerol that takes place in the endoplasmic reticulum. This second route may supplement this pathway. All membrane-localized enzymes are coloured dark green in the image. First, dihydroxyacetone phosphate (or glycerone phosphate) from glycolysis is used by the cytosolic enzyme glycerol-3-phosphate dehydrogenase [NAD(+)] to synthesize sn-glycerol 3-phosphate. Second, the mitochondrial outer membrane enzyme glycerol-3-phosphate acyltransferase esterifies an acyl-group to the sn-1 position of sn-glycerol 3-phosphate to form 1-acyl-sn-glycerol 3-phosphate (lysophosphatidic acid or LPA). Third, the enzyme 1-acyl-sn-glycerol-3-phosphate acyltransferase converts LPA into phosphatidic acid (PA or 1,2-diacyl-sn-glycerol 3-phosphate) by esterifying an acyl-group to the sn-2 position of the glycerol backbone. PA is then transferred to the inner mitochondrial membrane to continue cardiolipin synthesis. Fourth, magnesium-dependent phosphatidate cytidylyltransferase catalyzes the conversion of PA into CDP-diacylglycerol. Fifth, CDP-diacylglycerol--glycerol-3-phosphate 3-phosphatidyltransferase synthesizes phosphatidylglycerophosphate (PGP). Sixth, phosphatidylglycerophosphatase and protein-tyrosine phosphatase dephosphorylates PGP to form phosphatidylglycerol (PG). Last, cardiolipin synthase catalyzes the synthesis of cardiolipin by transferring a phosphatidyl group from a second CDP-diacylglycerol to PG. It requires a divalent metal cation cofactor.

## Reactions
1. NADH + Dihydroxyacetone phosphate + Hydrogen Ion => NAD + Glycerol 3-phosphate; enzyme: Glycerol-3-phosphate dehydrogenase [NAD(+)], cytoplasmic (GPD1)
2. Glycerol 3-phosphate + cis-Vaccenoyl-CoA => Coenzyme A + LPA(18:1(11Z)/0:0); enzyme: Glycerol-3-phosphate acyltransferase 1, mitochondrial (GPAM)
3. Docosahexaenoyl-CoA + LPA(18:1(11Z)/0:0) => Coenzyme A + PA(18:1(11Z)/22:6(4Z,7Z,10Z,13Z,16Z,19Z)); enzyme: 1-acyl-sn-glycerol-3-phosphate acyltransferase epsilon (AGPAT5)
4. Cytidine triphosphate + PA(18:1(11Z)/22:6(4Z,7Z,10Z,13Z,16Z,19Z)) => CDP-DG(18:1(11Z)/22:6(4Z,7Z,10Z,13Z,16Z,19Z)) + Pyrophosphate; enzyme: Phosphatidate cytidylyltransferase 2 (CDS2); EC 2.7.7.41
5. CDP-DG(18:1(11Z)/22:6(4Z,7Z,10Z,13Z,16Z,19Z)) + Glycerol 3-phosphate => Cytidine monophosphate + PGP(18:1(11Z)/22:6(4Z,7Z,10Z,13Z,16Z,19Z)); enzyme: CDP-diacylglycerol--glycerol-3-phosphate 3-phosphatidyltransferase, mitochondrial (PGS1); EC 2.7.8.5
6. Water + PGP(18:1(11Z)/22:6(4Z,7Z,10Z,13Z,16Z,19Z)) => Phosphate + PG(18:1(11Z)/22:6(4Z,7Z,10Z,13Z,16Z,19Z)); enzyme: Phosphatidylglycerophosphatase and protein-tyrosine phosphatase 1 (PTPMT1)
7. CDP-DG(18:2(9Z,12Z)/18:2(9Z,12Z)) + PG(18:1(11Z)/22:6(4Z,7Z,10Z,13Z,16Z,19Z)) => Cytidine monophosphate + CL(18:1(11Z)/22:6(4Z,7Z,10Z,13Z,16Z,19Z)/18:2(9Z,12Z)/18:2(9Z,12Z)); enzyme: Cardiolipin synthase (CRLS1)

## Linked pathways
Glycolysis via Dihydroxyacetone phosphate

## Proteins
Phosphatidate cytidylyltransferase 2 (CDS2, O95674); Cardiolipin synthase (CRLS1, Q9UJA2); CDP-diacylglycerol--glycerol-3-phosphate 3-phosphatidyltransferase, mitochondrial (PGS1, Q32NB8); Glycerol-3-phosphate acyltransferase 1, mitochondrial (GPAM, Q9HCL2); Glycerol-3-phosphate dehydrogenase [NAD(+)], cytoplasmic (GPD1, P21695); Phosphatidylglycerophosphatase and protein-tyrosine phosphatase 1 (PTPMT1, Q8WUK0); 1-acyl-sn-glycerol-3-phosphate acyltransferase epsilon (AGPAT5, Q9NUQ2)

## Metabolites
CDP-DG(18:1(11Z)/22:6(4Z,7Z,10Z,13Z,16Z,19Z)); CDP-DG(18:2(9Z,12Z)/18:2(9Z,12Z)); CL(18:1(11Z)/22:6(4Z,7Z,10Z,13Z,16Z,19Z)/18:2(9Z,12Z)/18:2(9Z,12Z)); Coenzyme A; Cytidine monophosphate; Cytidine triphosphate; Dihydroxyacetone phosphate; Docosahexaenoyl-CoA; Glycerol 3-phosphate; Hydrogen Ion; LPA(18:1(11Z)/0:0); NAD; NADH; PA(18:1(11Z)/22:6(4Z,7Z,10Z,13Z,16Z,19Z)); PG(18:1(11Z)/22:6(4Z,7Z,10Z,13Z,16Z,19Z)); PGP(18:1(11Z)/22:6(4Z,7Z,10Z,13Z,16Z,19Z)); Phosphate; Pyrophosphate; Water; cis-Vaccenoyl-CoA

## References
PMID 16678169, PMID 21173190, PMID 22409430, PMID 18238778, PMID 16460752, PMID 24549054, PMID 7772607, PMID 14702039, PMID 17974005